Teichoic acid biosynthesis - Escherichia coli O18:K1:H7 IHE3034 (ExPEC)
KEGG pathway eih00552
Organism: Escherichia coli O18:K1:H7 IHE3034 (ExPEC) (Prokaryotes > Bacteria > Enterobacteria > Escherichia)
Derived from the reference map by orthology, which does not show that the pathway is active here.
Class: Metabolism > Glycan biosynthesis and metabolism

[Reactions]
- di-trans,poly-cis-Undecaprenyl diphosphate => di-trans,poly-cis-Undecaprenyl phosphate. di-trans,poly-cis-Undecaprenyl diphosphate + H2O <=> di-trans,poly-cis-Undecaprenyl phosphate + Orthophosphate (R05627, EC 3.6.1.27). Catalysed by undecaprenyl-diphosphatase: uppP (ECOK1_3488); undecaprenyl-diphosphatase: ECOK1_0843.
- UDP-N-acetyl-D-glucosamine + di-trans,poly-cis-Undecaprenyl phosphate => N-Acetyl-alpha-D-glucosaminyl-diphospho-ditrans,octacis-undecaprenol. UDP-N-acetyl-D-glucosamine + di-trans,poly-cis-Undecaprenyl phosphate <=> N-Acetyl-alpha-D-glucosaminyl-diphospho-ditrans,octacis-undecaprenol + UMP (R12859, EC 2.7.8.33). Catalysed by UDP-GlcNAc:undecaprenyl-phosphate/decaprenyl-phosphate GlcNAc-1-phosphate transferase: wecA (ECOK1_4230).
